lane121s003978_shovill (franciscozorrilla/soil_auxo): Pyruvate metabolism
Organism: an organism or community that the file does not name
11 reactions and 10 genes.
The model file names no subsystems; reactions are grouped by the subsystem or pathway that their identifiers have in BiGG, VMH, KEGG or MetaCyc, so a group may be only a fragment of its pathway.

- Acetate + ATP <=> Acetyl phosphate + ADP in the cytosol. Acetate kinase (EC 2.7.2.1, 2.7.2.15), encoded by contig00005_194.
- Acetyl-CoA + Phosphate <=> Acetyl phosphate + CoA in the cytosol. Phosphotransacetylase (EC 2.3.1.8), encoded by contig00013_112.
- Acetate + ATP + CoA => Acetyl-CoA + AMP + Diphosphate in the cytosol. Acetyl-CoA synthetase (EC 6.2.1.1), encoded by contig00002_314 or contig00005_223.
- Acetaldehyde + CoA + NAD+ <=> Acetyl-CoA + H+ + NADH in the cytosol. Acetaldehyde dehydrogenase (acetylating) (EC 1.2.1.10), encoded by contig00001_347.
- Acetol cytosol + H+ + NADPH => (S)-Propane-1,2-diol + NADP+ in the cytosol. Aldose reductase (acetol), no gene assigned.
- L-Lactate <=> D-Lactate in the cytosol. Lactate racemase (EC 5.1.2.1), no gene assigned.
- ATP [cytosol] + H2O [cytosol] + Sodium [cytosol] => ADP [cytosol] + H+ [cytosol] + Sodium [extracellular space] + Phosphate [cytosol]. Sodium transport out via ABC system (EC 3.6.3.15, 3.6.3.7), encoded by contig00008_7.
- CoA + Pyruvate => Acetyl-CoA + Formate in the cytosol. Pyruvate formate lyase (EC 2.3.1.54), encoded by contig00008_28.
- H+ + Pyruvate => Acetaldehyde + CO2 in the cytosol. Pyruvate decarboxylase (EC 4.1.1.1), encoded by contig00002_225.
- Acetaldehyde + H+ + NADH <=> Ethanol + NAD+ in the cytosol. Alcohol dehydrogenase  reverse rxn  acetaldehyde   ethanol (EC 1.1.1.1, 1.1.1.71), encoded by contig00014_61.
- Ethanol + NAD+ <=> Acetaldehyde + H+ + NADH in the cytosol. Alcohol dehydrogenase (ethanol) (EC 1.1.1.1, 1.1.1.71), encoded by contig00006_155.

Genes: contig00001_347, contig00005_194, contig00002_314, contig00005_223, contig00014_61, contig00006_155, contig00008_7, contig00008_28, contig00013_112, contig00002_225